Pathway: DNA replication - Bacillus sp. BH072
KEGG pathway bacb03030
Organism: Bacillus sp. BH072 (Prokaryotes > Bacteria > Bacilli > Bacillus)
Genes are placed on KEGG's reference pathway by orthology. The organism may not use every step.
Class: Genetic Information Processing > Replication and repair

Genes
* dnaE (OY17_16460): DNA polymerase III DnaE [K02337; EC 2.7.7.7]
* polC (OY17_11290): DNA polymerase III PolC [K03763; EC 2.7.7.7]
* OY17_02865: DNA polymerase III subunit gamma/tau [K02343; EC 2.7.7.7]
* OY17_02950: DNA polymerase III subunit delta' [K02341; EC 2.7.7.7]
* OY17_15185: DNA polymerase III subunit delta [K02340; EC 2.7.7.7]
* OY17_02745: DNA polymerase III subunit beta [K02338; EC 2.7.7.7]
* OY17_02405: DNA helicase [K02314; EC 5.6.2.3]
* OY17_15015: DNA primase [K02316; EC 2.7.7.101]
* OY17_00435: single-stranded DNA-binding protein [K03111]
* OY17_02655: single-stranded DNA-binding protein [K03111]
* OY17_13090: hypothetical protein [K03469; EC 3.1.26.4]
* rnhA (OY17_13100): ribonuclease H [K03469; EC 3.1.26.4]
* OY17_11025: ribonuclease HII [K03470; EC 3.1.26.4]
* OY17_16150: ribonuclease HIII [K03471; EC 3.1.26.4]
* OY17_16370: DNA polymerase I [K02335; EC 2.7.7.7]
* ligA (OY17_06150): NAD-dependent DNA ligase LigA [K01972; EC 6.5.1.2]
